One subsystem of draft (petemeng/metagenomics-best-practices), a genome-scale metabolic model of an organism or community that the file does not name: 11 reactions and 9 genes.
The model file names no subsystems; reactions are grouped by the subsystem or pathway that their identifiers have in BiGG, VMH, KEGG or MetaCyc, so a group may be only a fragment of its pathway.

- (R)-3-Hydroxybutanoate + Nicotinamide adenine dinucleotide ⇌ Acetoacetate + H+ + Nicotinamide adenine dinucleotide - reduced in the cytosol. 3-HYDROXYBUTYRATE-DEHYDROGENASE-RXN (EC 1.1.1.30), encoded by SGB_021__k141_52122_11.
- Butanoyl-CoA + H+ + Nicotinamide adenine dinucleotide phosphate - reduced → Butanal + Coenzyme A + Nicotinamide adenine dinucleotide phosphate in the cytosol. BNOCA, no gene assigned.
- Butanal + H+ + Nicotinamide adenine dinucleotide - reduced ⇌ 1-Butanol + Nicotinamide adenine dinucleotide in the cytosol. Butanol synthase (EC 1.1.1.-), encoded by SGB_021__k141_10811_12 or SGB_021__k141_29932_7 or SGB_021__k141_52122_11 or SGB_021__k141_52734_3.
- Butanal + H+ + Nicotinamide adenine dinucleotide phosphate - reduced → 1-Butanol + Nicotinamide adenine dinucleotide phosphate in the cytosol. Butanol synthase (NADPH) (EC 1.1.1.-, 1.1.1.1, 1.1.1.188, 1.1.1.2, 1.1.1.21), no gene assigned.
- R R 2 3 Butanediol + Nicotinamide adenine dinucleotide ⇌ R Acetoin + H+ + Nicotinamide adenine dinucleotide - reduced in the cytosol. R R  butanediol dehydrogenase (EC 1.1.1.4), encoded by SGB_021__k141_45746_9.
- R Acetoin + Nicotinamide adenine dinucleotide → Diacetyl + H+ + Nicotinamide adenine dinucleotide - reduced in the cytosol. Acetoin dehydrogenase (EC 1.1.1.303), encoded by SGB_021__k141_31448_1.
- Diacetyl + Nicotinamide adenine dinucleotide - reduced + H+ → R Acetoin + Nicotinamide adenine dinucleotide in the cytosol. ACTD_1, encoded by SGB_021__k141_41678_8.
- R Acetoin + Nicotinamide adenine dinucleotide phosphate → Diacetyl + H+ + Nicotinamide adenine dinucleotide phosphate - reduced in the cytosol. Acetoin dehydrogenase, encoded by SGB_021__k141_31448_1.
- Diacetyl + Nicotinamide adenine dinucleotide - reduced + H+ → S-acetoin + Nicotinamide adenine dinucleotide in the cytosol. SAOR, encoded by SGB_021__k141_41678_8.
- R Acetoin ⇌ S-acetoin in the cytosol. ARSR, no gene assigned.
- CO2 + H2O ⇌ H+ + Bicarbonate in the cytosol. HCO3 equilibration reaction (EC 4.2.1.1), encoded by SGB_021__k141_46752_19 or SGB_021__k141_6068_12 (can also be spontaneous).

Genes: SGB_021__k141_31448_1, SGB_021__k141_41678_8, SGB_021__k141_52122_11, SGB_021__k141_45746_9, SGB_021__k141_10811_12, SGB_021__k141_29932_7, SGB_021__k141_52734_3, SGB_021__k141_46752_19, SGB_021__k141_6068_12

Subsystem: Butanoate metabolism